AGORA2 Staphylococcus aureus subsp aureus C101: Terpenoid backbone biosynthesis
Organism: Staphylococcus aureus subsp aureus C101
7 reactions and 5 genes.

reaction | equation | compartment | EC | gene rule | PMID
geranylgeranyltranstransferase | 2-trans,6-trans,10-trans-geranylgeranyl diphosphate(3-) + Isopentenyl diphosphate -> all-trans-Pentaprenyl diphosphate + Diphosphate | cytosol | 2.5.1.81 | SARG_RS12010 or SARG_RS12020 | -
trans-pentaprenyltranstransferase | Isopentenyl diphosphate + all-trans-Pentaprenyl diphosphate -> all-trans-Hexaprenyl diphosphate + Diphosphate | cytosol | 2.5.1.90 | SARG_RS12010 or SARG_RS12020 | -
trans-hexaprenyltranstransferase | all-trans-Hexaprenyl diphosphate + Isopentenyl diphosphate -> all-trans-Heptaprenyl diphosphate + Diphosphate | cytosol | 2.5.1.30 | SARG_RS12010 and SARG_RS12020 | -
all-trans-Heptaprenyltransferase | all-trans-Heptaprenyl diphosphate + Isopentenyl diphosphate -> all-trans-Octaprenyl diphosphate + Diphosphate | cytosol | 2.5.1.90 | - | -
2-C-methyl-D-erythritol 4-phosphate cytidylyltransferase | 2-C-methyl-D-erythritol 4-phosphate + CTP + proton -> 4-(cytidine 5-diphospho)-2-C-methyl-D-erythritol + Diphosphate | cytosol | 2.7.7.60 | SARG_RS06310 or SARG_RS06335 | -
4-(cytidine 5-diphospho)-2-C-methyl-D-erythritol kinase | 4-(cytidine 5-diphospho)-2-C-methyl-D-erythritol + ATP -> 2-phospho-4-(cytidine 5-diphospho)-2-C-methyl-D-erythritol + ADP + proton | cytosol | 2.7.1.148 | SARG_RS07375 | -
prenyl transferase | Farnesyl diphosphate + 4 Isopentenyl diphosphate -> all-trans-Heptaprenyl diphosphate + 4 Diphosphate | cytosol | 2.5.1.30 | - | -